One subsystem of Enterobacter-Hormaechei (paromita98/RECONSTRUCTION-OF-GENOME-SCALE-METABOLIC-MODEL), a genome-scale metabolic model of Enterobacter hormaechei: 35 reactions and 19 genes.

reaction | equation | compartment | EC | gene rule | PMID
ATP:D-glucose 6-phosphotransferase | D-Glucose + ATP → H+ + ADP + D-glucose-6-phosphate | cytosol | 2.7.1.1, 2.7.1.2 | NZ_CP035385_1_3350915_3349953 | -
D-glucose-6-phosphate aldose-ketose-isomerase | D-glucose-6-phosphate ⇌ D-fructose-6-phosphate | cytosol | 5.3.1.9 | NZ_CP035385_1_297669_299312 | -
D-Fructose 6-phosphate:D-glyceraldehyde-3-phosphate glycolaldehyde transferase | D-fructose-6-phosphate + Glyceraldehyde3-phosphate ⇌ D-Xylulose5-phosphate + D-Erythrose4-phosphate | cytosol | 2.2.1.1 | NZ_CP035385_1_3388966_3390948 or NZ_CP035385_1_3865969_3863987 | -
D-Ribulose-5-phosphate 3-epimerase | D-Ribulose5-phosphate ⇌ D-Xylulose5-phosphate | cytosol | 5.1.3.1 | NZ_CP035385_1_4407878_4407213 | -
D-Xylulose 5-phosphate D-glyceraldehyde-3-phosphate-lyase (adding phosphate; acetyl-phosphate-forming) | Phosphate + D-Xylulose5-phosphate → H2O + Acetylphosphate + Glyceraldehyde3-phosphate | cytosol | 4.1.2.9 | - | -
D-Glyceraldehyde-3-phosphate:NAD+ oxidoreductase(phosphorylating) | Phosphate + NAD + Glyceraldehyde3-phosphate ⇌ H+ + NADH + 1,3-Bisphospho-D-glycerate | cytosol | 1.2.1.12 | NZ_CP035385_1_1894952_1893948 or NZ_CP035385_1_2761532_2762536 or NZ_CP035385_1_3863628_3862618 | -
ATP:3-phospho-D-glycerate 1-phosphotransferase | 3-Phosphoglycerate + ATP ⇌ ADP + 1,3-Bisphospho-D-glycerate | cytosol | 2.7.2.3 | NZ_CP035385_1_3862559_3861402 | -
Sedoheptulose-7-phosphate:D-glyceraldehyde-3-phosphate glycolaldehyde transferase | Glyceraldehyde3-phosphate + Sedoheptulose7-phosphate ⇌ ribose-5-phosphate + D-Xylulose5-phosphate | cytosol | 2.2.1.1 | NZ_CP035385_1_3388966_3390948 or NZ_CP035385_1_3865969_3863987 | -
D-ribose-5-phosphate aldose-ketose-isomerase | ribose-5-phosphate ⇌ D-Ribulose5-phosphate | cytosol | 5.3.1.6 | NZ_CP035385_1_3856523_3855876 | -
D-ribose-5-phosphate aldose-ketose-isomerase | alpha-D-Ribose 5-phosphate ⇌ D-Ribulose5-phosphate | cytosol | 5.3.1.6 | NZ_CP035385_1_3856523_3855876 | -
sedoheptulose-7-phosphate:D-glyceraldehyde-3-phosphate glycolaldehydetransferase | ribose-5-phosphate + Aminofructose 6-phosphate ⇌ Sedoheptulose7-phosphate + Iminoerythrose 4-phosphate | cytosol | 2.2.1.1 | NZ_CP035385_1_3388966_3390948 or NZ_CP035385_1_3865969_3863987 | -
sedoheptulose-7-phosphate:D-glyceraldehyde-3-phosphate glyceronetransferase | Glyceraldehyde3-phosphate + Sedoheptulose7-phosphate ⇌ D-fructose-6-phosphate + D-Erythrose4-phosphate | cytosol | 2.2.1.2 | NZ_CP035385_1_3387993_3388940 or NZ_CP035385_1_648376_649326 | -
beta-D-Glucose 6-phosphate ketol-isomerase | beta-D-Glucose 6-phosphate ⇌ D-fructose-6-phosphate | cytosol | 5.3.1.9 | NZ_CP035385_1_297669_299312 | -
beta-D-Fructose 6-phosphate:D-glyceraldehyde-3-phosphate glycolaldehyde transferase | Glyceraldehyde3-phosphate + 6-O-phosphonato-beta-D-fructofuranose ⇌ D-Xylulose5-phosphate + D-Erythrose4-phosphate | cytosol | 2.2.1.1 | NZ_CP035385_1_3388966_3390948 or NZ_CP035385_1_3865969_3863987 | -
D-xylulose-5-phosphate:thiamin diphosphate glycolaldehydetransferase | TPP + D-Xylulose5-phosphate ⇌ Glyceraldehyde3-phosphate + 2-(1,2-Dihydroxyethyl)-TPP | cytosol | 2.2.1.1 | NZ_CP035385_1_3388966_3390948 or NZ_CP035385_1_3865969_3863987 | -
Sedoheptulose-7-phosphate:D-glyceraldehyde-3-phosphate glycolaldehyde transferase | Glyceraldehyde3-phosphate + Sedoheptulose7-phosphate ⇌ D-Xylulose5-phosphate + alpha-D-Ribose 5-phosphate | cytosol | 2.2.1.1 | NZ_CP035385_1_3388966_3390948 or NZ_CP035385_1_3865969_3863987 | -
sedoheptulose-7-phosphate:D-glyceraldehyde-3-phosphate glycolaldehydetransferase | Aminofructose 6-phosphate + alpha-D-Ribose 5-phosphate ⇌ Sedoheptulose7-phosphate + Iminoerythrose 4-phosphate | cytosol | 2.2.1.1 | NZ_CP035385_1_3388966_3390948 or NZ_CP035385_1_3865969_3863987 | -
D-Sedoheptulose-7-phosphate:thiamin diphosphate glycolaldehydetransferase | TPP + Sedoheptulose7-phosphate ⇌ ribose-5-phosphate + 2-(1,2-Dihydroxyethyl)-TPP | cytosol | 2.2.1.1 | NZ_CP035385_1_3388966_3390948 or NZ_CP035385_1_3865969_3863987 | -
D-Sedoheptulose-7-phosphate:thiamin diphosphate glycolaldehydetransferase | TPP + Sedoheptulose7-phosphate ⇌ 2-(1,2-Dihydroxyethyl)-TPP + alpha-D-Ribose 5-phosphate | cytosol | 2.2.1.1 | NZ_CP035385_1_3388966_3390948 or NZ_CP035385_1_3865969_3863987 | -
ATP:acetate phosphotransferase | ATP + Acetate ⇌ ADP + Acetylphosphate | cytosol | 2.7.2.15, 2.7.2.1 | NZ_CP035385_1_3296942_3298138 or NZ_CP035385_1_4178329_4177124 | -
alpha-D-Glucose 6-phosphate ketol-isomerase | D-glucose-6-phosphate ⇌ beta-D-Glucose 6-phosphate | cytosol | 5.3.1.9 | NZ_CP035385_1_297669_299312 | -
2-phospho-D-glycerate hydro-lyase (phosphoenolpyruvate-forming) | 2-Phospho-D-glycerate ⇌ H2O + Phosphoenolpyruvate | cytosol | 4.2.1.11 | NZ_CP035385_1_3715642_3714347 | -
ATP:pyruvate 2-O-phosphotransferase | H+ + ADP + Phosphoenolpyruvate → Pyruvate + ATP | cytosol | 2.7.1.40 | NZ_CP035385_1_1999276_1997873 or NZ_CP035385_1_2841528_2843135 | -
GTP:pyruvate 2-O-phosphotransferase | H+ + Phosphoenolpyruvate + GDP → Pyruvate + GTP | cytosol | 2.7.1.40 | NZ_CP035385_1_1999276_1997873 or NZ_CP035385_1_2841528_2843135 | -
CTP:pyruvate 2-O-phosphotransferase | H+ + Phosphoenolpyruvate + CDP → Pyruvate + CTP | cytosol | 2.7.1.40 | NZ_CP035385_1_1999276_1997873 or NZ_CP035385_1_2841528_2843135 | -
UTP:pyruvate 2-O-phosphotransferase | H+ + UDP + Phosphoenolpyruvate → Pyruvate + UTP | cytosol | 2.7.1.40 | NZ_CP035385_1_1999276_1997873 or NZ_CP035385_1_2841528_2843135 | -
ITP:pyruvate 2-O-phosphotransferase | H+ + Phosphoenolpyruvate + IDP → Pyruvate + ITP | cytosol | 2.7.1.40 | NZ_CP035385_1_1999276_1997873 or NZ_CP035385_1_2841528_2843135 | -
dATP:pyruvate 2-O-phosphotransferase | H+ + Phosphoenolpyruvate + dADP → Pyruvate + dATP | cytosol | 2.7.1.40 | NZ_CP035385_1_1999276_1997873 or NZ_CP035385_1_2841528_2843135 | -
dGTP:pyruvate 2-O-phosphotransferase | H+ + Phosphoenolpyruvate + dGDP → Pyruvate + dGTP | cytosol | 2.7.1.40 | NZ_CP035385_1_1999276_1997873 or NZ_CP035385_1_2841528_2843135 | -
NTP:pyruvate O2-phosphotransferase | H+ + Phosphoenolpyruvate + NDP → Pyruvate + NTP | cytosol | 2.7.1.40 | NZ_CP035385_1_1999276_1997873 or NZ_CP035385_1_2841528_2843135 | -
2-Phospho-D-glycerate 2,3-phosphomutase | 2-Phospho-D-glycerate ⇌ 3-Phosphoglycerate | cytosol | 5.4.2.12 | NZ_CP035385_1_1351363_1350668 or NZ_CP035385_1_156367_154826 | -
ATP:beta-D-glucose 6-phosphotransferase | beta-D-Glucose + ATP → H+ + ADP + beta-D-Glucose 6-phosphate | cytosol | 2.7.1.1, 2.7.1.2 | NZ_CP035385_1_3350915_3349953 | -
3-Phospho-D-erythronate hydro-lyase | 3-Phospho-D-erythronate ⇌ H2O + Phosphoenol-4-deoxy-3-tetrulosonate | cytosol | 4.2.1.11 | NZ_CP035385_1_3715642_3714347 | -
ATP:alpha-D-glucose 6-phosphotransferase | ATP + ALPHA-D-GLUCOSE → H+ + ADP + 6-O-phosphonato-alpha-D-glucopyranose | cytosol | 2.7.1.1, 2.7.1.2 | NZ_CP035385_1_3350915_3349953 | -
alpha-D-Glucose 6-phosphate ketol-isomerase | 6-O-phosphonato-alpha-D-glucopyranose ⇌ 6-O-phosphonato-beta-D-fructofuranose | cytosol | 5.3.1.9 | NZ_CP035385_1_297669_299312 | -

Genes: NZ_CP035385_1_1999276_1997873, NZ_CP035385_1_2841528_2843135, NZ_CP035385_1_3350915_3349953, NZ_CP035385_1_3296942_3298138, NZ_CP035385_1_4178329_4177124, NZ_CP035385_1_3715642_3714347, NZ_CP035385_1_297669_299312, NZ_CP035385_1_3856523_3855876, NZ_CP035385_1_1894952_1893948, NZ_CP035385_1_2761532_2762536, NZ_CP035385_1_3863628_3862618, NZ_CP035385_1_3388966_3390948, NZ_CP035385_1_3865969_3863987, NZ_CP035385_1_3862559_3861402, NZ_CP035385_1_1351363_1350668, NZ_CP035385_1_156367_154826, NZ_CP035385_1_4407878_4407213, NZ_CP035385_1_3387993_3388940, NZ_CP035385_1_648376_649326

Subsystem: Bifidobacterium shunt